One subsystem of AGORA2 Staphylococcus aureus subsp aureus NCTC 8325, a genome-scale metabolic model of Staphylococcus aureus subsp aureus NCTC 8325, version 2.01: 9 reactions and 14 genes.

1. Acetyl Coenzyme A C-Acetyltransferase, EC 2.3.1.9
   2 Acetyl-CoA <=> Acetoacetyl-CoA + Coenzyme A  (cytosol)
   Genes: (SAOUHSC_00195 or SAOUHSC_00558 or SAOUHSC_00336) or (SAOUHSC_00558 or SAOUHSC_00336)

2. anthranilate synthase, EC 4.1.3.27
   chorismate + L-glutamine => anthranilate + L-glutamate + proton + Pyruvate  (cytosol)
   Genes: 93061.5.1250_1.peg or 93061.5.1251_2.peg

3. anthranilate phosphoribosyltransferase, EC 2.4.2.18
   anthranilate + 5-Phospho-alpha-D-ribose 1-diphosphate => Diphosphate + N-(5-Phospho-D-ribosyl)anthranilate  (cytosol)
   Genes: 93061.5.1252_5.peg

4. phosphoribosylanthranilate isomerase, EC 5.3.1.24
   N-(5-Phospho-D-ribosyl)anthranilate <=> 1-(2-Carboxyphenylamino)-1-deoxy-D-ribulose 5-phosphate  (cytosol)
   Genes: 93061.5.1254_6.peg

5. indole-3-glycerol-phosphate synthase, EC 4.1.1.48
   1-(2-Carboxyphenylamino)-1-deoxy-D-ribulose 5-phosphate + proton => C-(3-Indolyl)-glycerol 3-phosphate + Carbon dioxide + Water  (cytosol)
   Genes: 93061.5.1253_9.peg

6. tryptophan synthase (indoleglycerol phosphate), EC 4.2.1.20
   C-(3-Indolyl)-glycerol 3-phosphate + L-serine => Glyceraldehyde 3-phosphate + Water + L-tryptophan  (cytosol)
   Genes: 93061.5.1255_11.peg or 93061.5.1256_10.peg

7. (1S,2R)-1-C-(indol-3-yl)glycerol 3-phosphate, EC 4.2.1.20
   C-(3-Indolyl)-glycerol 3-phosphate <=> Glyceraldehyde 3-phosphate + Indole  (cytosol)
   Genes: trpA and SAOUHSC_01371

8. tryptophan synthase (indole), EC 4.2.1.122, 4.2.1.20
   Indole + L-serine => Water + L-tryptophan  (cytosol)
   Genes: trpA and SAOUHSC_01371

9. anthranilate synthase 2, EC 4.1.3.27
   chorismate + Ammonium => anthranilate + Water + proton + Pyruvate  (cytosol)
   Genes: SAOUHSC_01366 and SAOUHSC_01367

Subsystem: Tryptophan metabolism